One subsystem of iGC535_Phenol (cristalzucsd/Nitrosomonaseuropaea), a genome-scale metabolic model of an organism or community that the file does not name: 4 reactions and 5 genes.
The model file names no subsystems; reactions are grouped by the subsystem or pathway that their identifiers have in BiGG, VMH, KEGG or MetaCyc, so a group may be only a fragment of its pathway.

reaction | equation | compartment | EC | gene rule | PMID
Inorganic diphosphatase | H2O + Diphosphate => H+ + 2 Phosphate | cytosol | 3.6.1.1 | ALW85_RS10070 | -
Malic enzyme (NAD) | L-Malate + Nicotinamide adenine dinucleotide => CO2 + Nicotinamide adenine dinucleotide - reduced + Pyruvate | cytosol | 1.1.1.38, 1.1.1.39 | ALW85_RS02315 | -
Inorganic triphosphatase | H2O + Inorganic triphosphate => H+ + Phosphate + Diphosphate | cytosol | 3.6.1.25 | ALW85_RS09080 or ALW85_RS04970 | -
Phosphoenolpyruvate carboxylase | CO2 + H2O + Phosphoenolpyruvate => H+ + Oxaloacetate + Phosphate | cytosol | 4.1.1.31 | ALW85_RS03100 | -

Subsystem: Anaplerotic Reactions